L_lactis_NZ9000 (DriesClose/Validation-PaRMMoSaHN): colupulone and cohumulone biosynthesis
Organism: an organism or community that the file does not name
3 reactions.

1. Acetate:CoA ligase (AMP-forming), EC 6.2.1.1
   ATP + CoA + Acetate → PPi + H+ + AMP + Acetyl-CoA  (cytosol)

2. ATP:acetate adenylyltransferase, EC 6.2.1.1
   ATP + Acetate → PPi + Acetyl adenylate  (cytosol)

3. acetyl adenylate:CoA acetyltransferase, EC 6.2.1.1
   CoA + Acetyl adenylate → H+ + AMP + Acetyl-CoA  (cytosol)